Penicillin and cephalosporin biosynthesis in Lactobacillus acidophilus (strain ATCC 700396 / NCK56 / N2 / NCFM)
Subsystem of Path2Models BMID000000141178, a genome-scale metabolic model of Lactobacillus acidophilus (strain ATCC 700396 / NCK56 / N2 / NCFM). It holds 1 reaction and 1 gene.
The model assigns no subsystems; reactions are grouped by the KEGG pathway of their KEGG reaction, so a group may be only a fragment of its pathway. Arrows are two-way because the pipeline did not curate directions.

reaction | equation | compartment | EC | gene rule | PMID
MNXR60099_i: Penicillin hydrolase | H2O + penicillin <-> penicilloic acid | intracellular | 3.5.2.6 | LBA1639 | -